Reactions with no subsystem in Methanobacterium sp. (strain SWAN-1) (part 2 of 3)
Subsystem of Path2Models BMID000000141460, a genome-scale metabolic model of Methanobacterium sp. (strain SWAN-1). It holds 330 reactions and 294 genes.

100. RXN-14033
   alpha-aminobutyric acid + H2O <-> 2-oxobutanoate + NH4(+) + 2 H(+)  (intracellular)
   Genes: MetaCyc_GHW8_997_MONOMER

101. MNXR63378_i
   NADH(2-) + CO(2) + 2-oxobutanoate <-> β-methyl-D-malate + NAD(+)  (intracellular)
   Genes: MetaCyc_GHW8_2366_MONOMER

102. MNXR22914_i, EC 1.1.1.1
   H(+) + NADH(2-) + 3-methylthiopropanal <-> 3-methylthiopropanol + NAD(+)  (intracellular)
   Genes: MetaCyc_GHW8_883_MONOMER

103. Secondary_alcohol:NAD+ oxidoreductase (MNXR8926_i), EC 1.1.1.1, 1.1.1.-
   H(+) + NADH(2-) + ketone <-> a secondary alcohol + NAD(+)  (intracellular)
   Genes: MetaCyc_GHW8_883_MONOMER
   KEGG R00624

104. MNXR21100_i, EC 1.1.1.1
   H(+) + NADH(2-) + 3-methoxy-4-hydroxyphenylglycolaldehyde <-> 3-methoxy-4-hydroxyphenylglycol + NAD(+)  (intracellular)
   Genes: MetaCyc_GHW8_883_MONOMER

105. RXN66-478
   phytol + NAD(+) <-> phytenal: C20H38O + NADH(2-) + H(+)  (intracellular)
   Genes: MetaCyc_GHW8_883_MONOMER

106. MNXR22348_i
   NADH(2-) + H2O <-> (6S)-6beta-hydroxy-1,4,5,6-tetrahydronicotinamide adenine dinucleotide  (intracellular)

107. MNXR22349_i
   NADH(2-) + H2O <-> (6R)-6beta-hydroxy-1,4,5,6-tetrahydronicotinamide adenine dinucleotide  (intracellular)

108. 3-Methylbutanol:NAD(P) oxidoreductase (MNXR16261_i), EC 1.1.1.1, 1.1.1.265
   H(+) + NADH(2-) + 3-methylbutanal <-> isoamylol + NAD(+)  (intracellular)
   Genes: MetaCyc_GHW8_883_MONOMER
   KEGG R05685

109. MNXR22689_i, EC 1.1.1.1
   H(+) + NADH(2-) + 3-indoleglycolaldehyde <-> NAD(+) + indole-3-glycol  (intracellular)
   Genes: MetaCyc_GHW8_883_MONOMER

110. MNXR22890_i, EC 1.1.1.1
   H(+) + NADH(2-) + isobutyraldehyde <-> isobutanol + NAD(+)  (intracellular)
   Genes: MetaCyc_GHW8_883_MONOMER

111. MNXR22908_i, EC 1.1.1.1
   H(+) + NADH(2-) + 2-methylbutanal <-> 2-methylbutan-1-ol + NAD(+)  (intracellular)
   Genes: MetaCyc_GHW8_883_MONOMER

112. MNXR21032_i, EC 1.1.1.1
   H(+) + NADH(2-) + (5-hydroxyindol-3-yl)acetaldehyde <-> NAD(+) + 5-hydroxytryptophol  (intracellular)
   Genes: MetaCyc_GHW8_883_MONOMER

113. MNXR37261_i, EC 1.14.13.83
   H2O + NAD(+) + precorrin-3B <-> H(+) + NADH(2-) + precorrin-3A(7-) + dioxygen  (intracellular)

114. MNXR61936_i, EC 1.3.1.76
   2 H(+) + NADH(2-) + sirohydrochlorin <-> H(+) + precorrin-2(7-) + NAD(+)  (intracellular)
   Genes: MetaCyc_GHW8_203_MONOMER

115. MNXR63613_i, EC 4.99.1.3
   4 H(+) + cobalt-precorrin-2 <-> precorrin-2(7-) + Co(2+)  (intracellular)
   Genes: MetaCyc_GHW8_2356_MONOMER

116. MNXR4115_i, EC 2.1.1.130
   H(+) + precorrin-3A(7-) + S-adenosyl-L-homocysteine <-> S-adenosyl-L-methionine + precorrin-2(7-)  (intracellular)
   Genes: MetaCyc_GHW8_2411_MONOMER

117. MNXR6043_i, EC 2.1.1.107
   S-adenosyl-L-homocysteine + precorrin-2(7-) <-> S-adenosyl-L-methionine + precorrin-1(8-)  (intracellular)
   Genes: MetaCyc_GHW8_505_MONOMER

118. S-adenosyl-L-methionine:uroporphyrinogen-III C-methyltransferase (MNXR5475_i), EC 2.1.1.107
   H(+) + S-adenosyl-L-homocysteine + precorrin-1(8-) <-> S-adenosyl-L-methionine + uroporphyrinogen III(8-)  (intracellular)
   Genes: MetaCyc_GHW8_203_MONOMER or MetaCyc_GHW8_505_MONOMER
   KEGG R07237

119. MNXR37816_i, EC 2.1.1.131
   H(+) + S-adenosyl-L-methionine + cobalt-precorrin-3 <-> S-adenosyl-L-homocysteine + cobalt-precorrin-4  (intracellular)
   Genes: MetaCyc_GHW8_2466_MONOMER

120. MNXR37817_i, EC 2.1.1.133
   S-adenosyl-L-homocysteine + cobalt-precorrin-5A <-> S-adenosyl-L-methionine + cobalt-precorrin-4  (intracellular)
   Genes: MetaCyc_GHW8_1423_MONOMER

121. MNXR36765_i, EC 2.1.1.131
   2 H(+) + precorrin-4(8-) + S-adenosyl-L-homocysteine <-> S-adenosyl-L-methionine + precorrin-3B  (intracellular)
   Genes: MetaCyc_GHW8_2466_MONOMER

122. MNXR37815_i, EC 2.1.1.151
   H(+) + S-adenosyl-L-homocysteine + cobalt-precorrin-3 <-> S-adenosyl-L-methionine + cobalt-precorrin-2  (intracellular)
   Genes: MetaCyc_GHW8_2411_MONOMER

123. MNXR19339_i, EC 2.1.1.100
   S-adenosyl-L-homocysteine + a protein c-terminal s-farnesyl-l-cysteine methyl ester <-> S-adenosyl-L-methionine + a protein c-terminal S-farnesyl-L-cysteine  (intracellular)
   Genes: MetaCyc_GHW8_2436_MONOMER

124. MNXR62590_i
   H(+) + N2-dimethylguanine10 in tRNA + S-adenosyl-L-homocysteine <-> S-adenosyl-L-methionine + an N2-methylguanine10 in tRNA  (intracellular)
   Genes: MetaCyc_GHW8_2120_MONOMER

125. MNXR57538_i, EC 2.1.1.214
   H(+) + S-adenosyl-L-homocysteine + an N2-methylguanine10 in tRNA <-> S-adenosyl-L-methionine + a guanine10 in tRNA  (intracellular)

126. MNXR57535_i, EC 2.1.1.213
   2 H(+) + N2-dimethylguanine10 in tRNA + 2 S-adenosyl-L-homocysteine <-> 2 S-adenosyl-L-methionine + a guanine10 in tRNA  (intracellular)
   Genes: MetaCyc_GHW8_2120_MONOMER

127. MNXR62494_i, EC 2.1.1.206
   H(+) + a 2-O-methylcytidine56 in tRNA + S-adenosyl-L-homocysteine <-> S-adenosyl-L-methionine + a cytidine 56 in tRNA  (intracellular)
   Genes: MetaCyc_GHW8_2065_MONOMER

128. S-adenosyl-L-methionine:(E)-prop-1-ene-1,2,3-tricarboxylate 2'-O-methyltransferase (MNXR441_i), EC 2.1.1.144
   trans-aconitate(3-) + S-adenosyl-L-methionine <-> S-adenosyl-L-homocysteine + (2E)-3-(methoxycarbonyl)pent-2-enedioate(2-)  (intracellular)
   Genes: MetaCyc_GHW8_1275_MONOMER
   KEGG R05763

129. MNXR9218_i, EC 2.1.1.195
   2 H(+) + S-adenosyl-L-homocysteine + cobalt-precorrin-6A <-> S-adenosyl-L-methionine + cobalt-precorrin-5B  (intracellular)
   Genes: MetaCyc_GHW8_733_MONOMER

130. MNXR9226_i, EC 3.7.1.12
   H2O + cobalt-precorrin-5A <-> H(+) + cobalt-precorrin-5B + acetaldehyde  (intracellular)
   Genes: MetaCyc_GHW8_2461_MONOMER

131. MNXR62271_i, EC 1.1.5.5
   ethanol + L-glutamine residue <-> an ubiquinol + acetaldehyde  (intracellular)
   Genes: MetaCyc_GHW8_883_MONOMER

132. MNXR61961_i, EC 1.1.5.2
   beta-D-glucose + L-glutamine residue <-> an ubiquinol + D-glucono-1,5-lactone  (intracellular)
   Genes: MetaCyc_GHW8_2066_MONOMER

133. MNXR63948_i, EC 1.3.5.2, 1.3.99.11
   (S)-dihydroorotate + L-glutamine residue <-> an ubiquinol + orotate  (intracellular)

134. MNXR63940_i, EC 1.7.99.4
   nitrite + H2O + L-glutamine residue <-> an ubiquinol + nitrate  (intracellular)
   Genes: MetaCyc_GHW8_117_MONOMER

135. MNXR64189_i, EC 1.3.5.1
   succinate(2-) + L-glutamine residue <-> an ubiquinol + fumarate(2-)  (intracellular)
   Genes: MetaCyc_GHW8_58_MONOMER or MetaCyc_GHW8_2440_MONOMER

136. MNXR63912_i, EC 1.6.5.3, 1.6.5.9
   H(+) + NADH(2-) + L-glutamine residue <-> an ubiquinol + NAD(+)  (intracellular)
   Genes: MetaCyc_GHW8_2229_MONOMER

137. MNXR62045_i, EC 1.6.5.3
   5 H(+) + NADH(2-) + L-glutamine residue <-> 4 H(+) + an ubiquinol + NAD(+)  (intracellular)
   Genes: MetaCyc_GHW8_979_MONOMER or MetaCyc_GHW8_1750_MONOMER or MetaCyc_GHW8_2081_MONOMER or MetaCyc_GHW8_2221_MONOMER or MetaCyc_GHW8_2229_MONOMER

138. [eIF5A-precursor]-deoxyhypusine:NAD+ oxidoreductase (MNXR60418_i), EC 2.5.1.46
   H(+) + NADH(2-) + an [eIF5A-precursor]-N-(4-aminobutylidene)-lysine <-> an [eIF5A-precursor]-deoxyhypusine + NAD(+)  (intracellular)
   Genes: MetaCyc_GHW8_655_MONOMER
   KEGG R07478

139. MNXR19533_i, EC 2.5.1.46
   H(+) + an [eIF5A-precursor]-deoxyhypusine + propane-1,3-diamine <-> spermidine(3+) + an [eIF5A-precursor]-lysine  (intracellular)
   Genes: MetaCyc_GHW8_655_MONOMER

140. MNXR62977_i
   an [eIF5A-precursor]-lysine + a [protein]-N-(4-aminobutylidene)-lysine <-> a [protein]-L-lysine + an [eIF5A-precursor]-N-(4-aminobutylidene)-lysine  (intracellular)
   Genes: MetaCyc_GHW8_655_MONOMER

141. MNXR62976_i
   H(+) + propane-1,3-diamine + a [protein]-N-(4-aminobutylidene)-lysine <-> N-[(E)-4-ammoniobutylidene]propane-1,3-diaminium + a [protein]-L-lysine  (intracellular)
   Genes: MetaCyc_GHW8_655_MONOMER

142. spermidine:NAD+ oxidoreductase (MNXR17329_i), EC 2.5.1.46
   H(+) + NADH(2-) + N-[(E)-4-ammoniobutylidene]propane-1,3-diaminium <-> spermidine(3+) + NAD(+)  (intracellular)
   Genes: MetaCyc_GHW8_655_MONOMER
   KEGG R07477

143. Dihydrolipoamide:NAD+ oxidoreductase (MNXR55548_i), EC 1.8.1.4
   H(+) + NADH(2-) + lipoamide <-> (R)-dihydrolipoamide + NAD(+)  (intracellular)
   Genes: MetaCyc_GHW8_600_MONOMER
   KEGG R01698

144. L-Histidinol:NAD+ oxidoreductase (MNXR2968_i), EC 1.1.1.23
   3 H(+) + 2 NADH(2-) + L-histidine zwitterion <-> L-histidinol(1+) + H2O + 2 NAD(+)  (intracellular)
   Genes: MetaCyc_GHW8_928_MONOMER
   KEGG R01158

145. MNXR22918_i, EC 1.8.1.4
   H(+) + NADH(2-) + an [apo BCAA dehydrogenase E2 protein] N6-lipoyl-L-lysine <-> an [apo BCAA dehydrogenase E2 protein] N6-dihydrolipoyl-L-lysine + NAD(+)  (intracellular)
   Genes: MetaCyc_GHW8_600_MONOMER

146. MNXR22917_i, EC 1.8.1.4
   H(+) + NADH(2-) + a [2-oxoglutarate dehydrogenase E2 protein] N6-lipoyl-L-lysine <-> a [2-oxoglutarate dehydrogenase E2 protein] N6-dihydrolipoyl-L-lysine + NAD(+)  (intracellular)
   Genes: MetaCyc_GHW8_600_MONOMER

147. MNXR61473_i, EC 1.8.1.4
   H(+) + NADH(2-) + a [lipoyl-carrier protein] N6-lipoyl-L-lysine <-> a [lipoyl-carrier protein] N6-dihydrolipoyl-L-lysine + NAD(+)  (intracellular)
   Genes: MetaCyc_GHW8_600_MONOMER

148. MNXR22505_i, EC 4.3.2.1
   L-canavanine + fumarate(2-) <-> canavaninosuccinate  (intracellular)
   Genes: MetaCyc_GHW8_1799_MONOMER

149. MNXR20784_i, EC 6.3.4.5
   H(+) + canavaninosuccinate + diphosphate(3-) + AMP <-> O-ureidohomoserine + ATP + L-aspartate(1-)  (intracellular)
   Genes: MetaCyc_GHW8_2238_MONOMER

150. N-Acyl-L-aspartate amidohydrolase (MNXR54127_i), EC 3.5.1.15
   H2O + N-acyl-L-aspartic acid <-> L-aspartate(1-) + fatty acid anion  (intracellular)
   Genes: MetaCyc_GHW8_2237_MONOMER
   KEGG R00546

151. Acid:CoA ligase (AMP-forming) (MNXR26520_i), EC 6.2.1.2
   diphosphate(3-) + AMP + acyl-CoA <-> CoA + ATP + fatty acid anion  (intracellular)
   Genes: MetaCyc_GHW8_188_MONOMER
   KEGG R00389

152. Acyl phosphate phosphohydrolase (MNXR6741_i), EC 3.6.1.7
   H(+) + fatty acid anion + phosphate <-> acyl monophosphate + H2O  (intracellular)
   Genes: MetaCyc_GHW8_2293_MONOMER
   KEGG R00539

153. MNXR52112_i, EC 1.3.5.4
   succinate(2-) + a menaquinone <-> a menaquinol + fumarate(2-)  (intracellular)
   Genes: MetaCyc_GHW8_526_MONOMER or MetaCyc_GHW8_536_MONOMER

154. MNXR52433_i, EC 1.7.2.3
   H2O + trimethylamine + a menaquinone <-> H(+) + a menaquinol + trimethylamine N-oxide  (intracellular)
   Genes: MetaCyc_GHW8_2047_MONOMER

155. MNXR61472_i, EC 1.7.2.3
   H2O + 2 ferricytochrome c + trimethylamine <-> 2 H(+) + 2 a reduced c-type cytochrome + trimethylamine N-oxide  (intracellular)
   Genes: MetaCyc_GHW8_2047_MONOMER

156. MNXR1047_i, EC 1.11.1.6
   2 H2O + acetaldehyde <-> hydrogen peroxide + ethanol  (intracellular)
   Genes: MetaCyc_GHW8_644_MONOMER

157. RXN-13826
   precorrin-7: C44H52N4O14 + S-adenosyl-L-methionine <-> precorrin-8X(7-) + S-adenosyl-L-homocysteine + 2 H(+)  (intracellular)
   Genes: MetaCyc_GHW8_73_MONOMER

158. RXN-13824
   precorrin-6B + S-adenosyl-L-methionine <-> precorrin-7: C44H52N4O14 + S-adenosyl-L-homocysteine + CO(2) + 3 H(+)  (intracellular)
   Genes: MetaCyc_GHW8_73_MONOMER

159. MNXR1632_i, EC 2.1.1.64
   H(+) + S-adenosyl-L-homocysteine + ubiquinol-8 <-> S-adenosyl-L-methionine + 3-demethylubiquinol-8  (intracellular)
   Genes: MetaCyc_GHW8_347_MONOMER

160. MNXR20781_i, EC 1.97.1.-
   S-adenosyl-L-methionine + an inactive ribonucleoside triphosphate reductase <-> an active ribonucleoside triphosphate reductase + 5'-deoxyadenosine + L-methionine zwitterion  (intracellular)
   Genes: MetaCyc_GHW8_363_MONOMER

161. MNXR57577_i, EC 4.1.99.17
   3 H(+) + 5'-deoxyadenosine + formate + L-methionine zwitterion + 4-amino-2-methyl-5-phosphonatomethylpyrimidine(2-) + carbon monoxide <-> S-adenosyl-L-methionine + 5-amino-1-(5-phosphonato-D-ribosyl)imidazol-3-ium  (intracellular)
   Genes: MetaCyc_GHW8_107_MONOMER or MetaCyc_GHW8_172_MONOMER

162. MNXR710_i, EC 2.1.1.163
   H(+) + S-adenosyl-L-homocysteine + menaquinol-8 <-> S-adenosyl-L-methionine + 2-demethylmenaquinol-8  (intracellular)
   Genes: MetaCyc_GHW8_334_MONOMER

163. MNXR19361_i, EC 2.1.1.77
   H(+) + S-adenosyl-L-homocysteine + a protein L-β-isoaspartate α-methyl ester <-> S-adenosyl-L-methionine + a [protein]-L-β-isoaspartate  (intracellular)
   Genes: MetaCyc_GHW8_692_MONOMER

164. MNXR49698_i, EC 2.1.1.-
   S-adenosyl-L-homocysteine + a methylated methyl acceptor <-> S-adenosyl-L-methionine + a demethylated methyl acceptor  (intracellular)

165. MNXR5286_i, EC 2.1.1.107
   H(+) + 2 S-adenosyl-L-homocysteine + precorrin-2(7-) <-> 2 S-adenosyl-L-methionine + uroporphyrinogen III(8-)  (intracellular)
   Genes: MetaCyc_GHW8_505_MONOMER

166. MNXR24277_i
   S-adenosyl-L-homocysteine + a methylated ribosomal protein L11 <-> S-adenosyl-L-methionine + a non-methylated ribosomal protein L11  (intracellular)
   Genes: MetaCyc_GHW8_1503_MONOMER

167. MNXR32575_i, EC 4.2.1.75
   H2O + uroporphyrinogen III(8-) <-> hydroxymethylbilane  (intracellular)
   Genes: MetaCyc_GHW8_504_MONOMER

168. MNXR37222_i, EC 2.5.1.61
   4 H(+) + H2O + 4 porphobilinogen(1-) <-> 4 H(+) + 4 NH4(+) + hydroxymethylbilane  (intracellular)
   Genes: MetaCyc_GHW8_325_MONOMER

169. R07641 (MNXR1067_i), EC 6.3.4.16, 6.3.5.5
   2 H(+) + carbamoyl phosphate(2-) + 2 ADP + phosphate <-> NH4(+) + 2 ATP + bicarbonate  (intracellular)
   Genes: MetaCyc_GHW8_422_MONOMER
   KEGG R07641

170. MNXR6776_i, EC 4.1.1.31
   oxaloacetate + phosphate <-> bicarbonate + phosphoenolpyruvate  (intracellular)

171. MNXR62044_i, EC 2.5.1.56
   H2O + N-acetyl-alpha-D-mannosamine + phosphoenolpyruvate <-> phosphate + N-acetylneuraminate  (intracellular)
   Genes: MetaCyc_GHW8_1389_MONOMER or MetaCyc_GHW8_1386_MONOMER

172. S-Adenosyl-L-homocysteine aminohydrolase (MNXR7025_i), EC 3.5.4.28
   H(+) + S-adenosyl-L-homocysteine + H2O <-> NH4(+) + S-inosyl-L-homocysteine zwitterion  (intracellular)
   Genes: MetaCyc_GHW8_86_MONOMER or MetaCyc_GHW8_420_MONOMER
   KEGG R00193

173. MNXR61744_i, EC 3.4.11.18
   H2O + a protein with N-terminal methionine <-> L-methionine zwitterion + a peptide  (intracellular)
   Genes: MetaCyc_GHW8_799_MONOMER or MetaCyc_GHW8_2312_MONOMER

174. MNXR61474_i, EC 1.8.4.12
   thioredoxin + a protein-L-methionine-(R)-S-oxide <-> thioredoxin disulfide + H2O + L-methionine zwitterion  (intracellular)
   Genes: MetaCyc_GHW8_304_MONOMER

175. MNXR63596_i, EC 1.8.4.11
   thioredoxin + a protein-L-methionine-(S)-S-oxide <-> thioredoxin disulfide + H2O + L-methionine zwitterion  (intracellular)
   Genes: MetaCyc_GHW8_913_MONOMER

176. 2'-Deoxyribonucleoside triphosphate:oxydized-thioredoxin 2'-oxidoreductase (MNXR7456_i), EC 1.17.4.2
   thioredoxin + ribonucleoside triphosphate <-> thioredoxin disulfide + H2O + 2'-deoxyribonucleoside triphosphate  (intracellular)
   Genes: MetaCyc_GHW8_102_MONOMER
   KEGG R04315

177. Deoxynucleoside triphosphate:DNA deoxynucleotidyltransferase (MNXR59141_i), EC 2.7.7.31, 2.7.7.49, 2.7.7.7
   2'-deoxyribonucleoside triphosphate + DNA <-> diphosphate(3-) + DNA  (intracellular)
   Genes: MetaCyc_GHW8_2286_MONOMER or MetaCyc_GHW8_101_MONOMER or MetaCyc_GHW8_2464_MONOMER
   KEGG R00379

178. MNXR37948_i, EC 3.1.11.-
   DNA <-> a nucleoside monophosphate  (intracellular)
   Genes: MetaCyc_GHW8_2286_MONOMER

179. MNXR36848_i, EC 3.1.13.1
   a nucleoside monophosphate <-> RNase II degradation substrate mRNA  (intracellular)
   Genes: MetaCyc_GHW8_1745_MONOMER

180. MNXR37998_i, EC 3.1.13.1
   a tRNA precursor with a 5' extension and a long 3' trailer <-> a tRNA precursor with a 5' extension and a short 3' extension + a nucleoside monophosphate  (intracellular)
   Genes: MetaCyc_GHW8_1745_MONOMER

181. MNXR19665_i, EC 3.1.26.5
   a tRNA precursor with a 5' extension and a short 3' extension <-> a single-stranded RNA + a tRNA precursor with a short 3' extension  (intracellular)
   Genes: MetaCyc_GHW8_467_MONOMER or MetaCyc_GHW8_468_MONOMER or MetaCyc_GHW8_1492_MONOMER or MetaCyc_GHW8_1745_MONOMER or MetaCyc_GHW8_1885_MONOMER

182. MNXR19661_i, EC 3.1.26.12
   RNase E degradation substrate mRNA <-> a single-stranded RNA  (intracellular)
   Genes: MetaCyc_GHW8_1745_MONOMER

183. MNXR24321_i, EC 3.1.26.12
   RNase E mRNA processing substrate <-> RNase E processing product mRNA + a single-stranded RNA  (intracellular)
   Genes: MetaCyc_GHW8_1745_MONOMER

184. MNXR24322_i, EC 3.1.26.12
   5S rRNA + 2 a single-stranded RNA <-> 9S rRNA  (intracellular)
   Genes: MetaCyc_GHW8_1745_MONOMER

185. MNXR24308_i, EC 3.1.26.5
   a tRNA precursor with a 5' extension <-> a single-stranded RNA + an uncharged tRNA  (intracellular)
   Genes: MetaCyc_GHW8_1745_MONOMER

186. MNXR24323_i, EC 3.1.26.12
   RNase G degradation substrate mRNA <-> 2 a single-stranded RNA  (intracellular)
   Genes: MetaCyc_GHW8_1745_MONOMER

187. MNXR19663_i, EC 3.1.26.3
   RNase III mRNA processing substrate <-> RNase III processing product mRNA + 2 a single-stranded RNA  (intracellular)
   Genes: MetaCyc_GHW8_1745_MONOMER or MetaCyc_GHW8_1224_MONOMER

188. MNXR24313_i, EC 3.1.26.12
   a polycistronic tRNA precursor <-> a tRNA precursor with a 5' extension and a short 3' extension + a polycistronic tRNA precursor  (intracellular)
   Genes: MetaCyc_GHW8_1745_MONOMER

189. MNXR24306_i, EC 3.1.26.12
   a polycistronic tRNA precursor <-> a polycistronic tRNA precursor + a tRNA precursor with a 5' extension and a long 3' trailer  (intracellular)
   Genes: MetaCyc_GHW8_1745_MONOMER

190. MNXR61655_i, EC 3.1.26.4
   H2O + a RNA-DNA hybrid <-> DNA + a nucleoside monophosphate  (intracellular)
   Genes: MetaCyc_GHW8_213_MONOMER

191. MNXR61738_i, EC 3.2.2.21
   DNA + an alkylated nucleobase <-> an alkylated DNA + H2O  (intracellular)
   Genes: MetaCyc_GHW8_891_MONOMER

192. MNXR36856_i, EC 3.1.21.3
   ATP + DNA <-> ADP + a double stranded DNA with 5'-terminal phosphate + phosphate  (intracellular)
   Genes: MetaCyc_GHW8_714_MONOMER

193. MNXR14612_i, EC 2.7.7.48, 2.7.7.6
   diphosphate(3-) + RNA <-> RNA + ribonucleoside triphosphate  (intracellular)
   Genes: MetaCyc_GHW8_239_MONOMER or MetaCyc_GHW8_236_MONOMER or MetaCyc_GHW8_237_MONOMER or MetaCyc_GHW8_238_MONOMER or MetaCyc_GHW8_475_MONOMER or MetaCyc_GHW8_1461_MONOMER or MetaCyc_GHW8_1795_MONOMER or MetaCyc_GHW8_2336_MONOMER or MetaCyc_GHW8_2343_MONOMER or MetaCyc_GHW8_1466_MONOMER or MetaCyc_GHW8_1794_MONOMER

194. MNXR61660_i, EC 3.1.27.1, 3.1.27.5
   RNA + H2O <-> a 3' phosphooligonucleotide + nucleoside 3'-phosphate  (intracellular)
   Genes: MetaCyc_GHW8_1745_MONOMER

195. NTP phosphohydrolase (MNXR6657_i), EC 3.6.1.15, 3.6.4.13
   H2O + ribonucleoside triphosphate <-> 2 H(+) + ribonucleoside diphosphate + phosphate  (intracellular)
   Genes: MetaCyc_GHW8_395_MONOMER or MetaCyc_GHW8_2472_MONOMER
   KEGG R02319

196. ATP:nucleoside-diphosphate phosphotransferase (MNXR8314_i), EC 2.7.4.6
   H(+) + ATP + ribonucleoside diphosphate <-> ribonucleoside triphosphate + ADP  (intracellular)
   Genes: MetaCyc_GHW8_1788_MONOMER
   KEGG R00331

197. 2'-Deoxyribonucleoside diphosphate:oxidized-thioredoxin 2'-oxidoreductase (MNXR7457_i), EC 1.17.4.1
   thioredoxin + ribonucleoside diphosphate <-> thioredoxin disulfide + H2O + 2'-deoxyribonucleoside diphosphate  (intracellular)
   Genes: MetaCyc_GHW8_579_MONOMER
   KEGG R04294

198. MNXR62123_i, EC 2.4.2.-
   7,8-H2pterin-6-ylmethyl-l-(4-aminophenyl)-1-deoxy-D-ribitol + 5-phosphoribosyl diphosphate <-> 7,8-H2pterin-6-ylmethyl-l-(4-aminophenyl)-1-deoxy-5-[1-α -D- ribofuranosyl 5-phosphate]-D-ribitol + diphosphate(3-)  (intracellular)

199. MNXR61937_i, EC 6.5.1.1
   diphosphate(3-) + AMP + deoxyribonucleotide <-> deoxyribonucleotide + ATP + (deoxynucleotides)(m)  (intracellular)
   Genes: MetaCyc_GHW8_177_MONOMER

200. MNXR64146_i, EC 6.2.1.-
   diphosphate(3-) + AMP + a (R)-2-hydroxy straight chain 2,3,4-saturated fatty acyl CoA <-> CoA + ATP + a (R)-2-hydroxy straight chain 2,3,4-saturated fatty acid  (intracellular)

201. MNXR63502_i, EC 2.7.7.75
   H(+) + ATP + molybdopterin(3-) <-> diphosphate(3-) + adenylyl-molybdopterin  (intracellular)
   Genes: MetaCyc_GHW8_294_MONOMER

202. adenylyl-molybdopterin:molybdate molybdate transferase (AMP-forming) (MNXR61222_i), EC 2.10.1.1
   H(+) + molybdic acid + adenylyl-molybdopterin <-> 3 H(+) + AMP + H2O + MoO2-molybdopterin cofactor  (intracellular)
   Genes: MetaCyc_GHW8_294_MONOMER
   KEGG R09735

203. MNXR63860_i, EC 2.7.7.77
   H(+) + MoO2-molybdopterin cofactor + GTP <-> diphosphate(3-) + Mo(VI)-molybdopterin guanine dinucleotide  (intracellular)
   Genes: MetaCyc_GHW8_121_MONOMER or MetaCyc_GHW8_1290_MONOMER

204. RXN66-483
   a 2-methyl branched 2,3,4-saturated fatty acid: + CoA + ATP <-> a 2-methyl branched 2,3,4-saturated fatty acyl-CoA: + diphosphate(3-) + AMP  (intracellular)
   Genes: MetaCyc_GHW8_513_MONOMER or MetaCyc_GHW8_2213_MONOMER

205. MNXR2015_i, EC 6.2.1.3
   diphosphate(3-) + AMP + linoleoyl-CoA(4-) <-> CoA + linoleate + ATP  (intracellular)
   Genes: MetaCyc_GHW8_513_MONOMER or MetaCyc_GHW8_2213_MONOMER

206. MNXR64141_i, EC 6.2.1.-
   diphosphate(3-) + AMP + a 3-methyl-branched 2,3,4-saturated fatty acyl-CoA <-> CoA + ATP + a 3-methyl-branched 2,3,4-saturated fatty acid  (intracellular)
   Genes: MetaCyc_GHW8_513_MONOMER or MetaCyc_GHW8_2213_MONOMER

207. MNXR22988_i, EC 6.2.1.3
   diphosphate(3-) + AMP + acyl-CoA <-> CoA + ATP + oleate  (intracellular)
   Genes: MetaCyc_GHW8_513_MONOMER or MetaCyc_GHW8_2213_MONOMER

208. MNXR2010_i, EC 6.2.1.3
   diphosphate(3-) + AMP + oleoyl-CoA(4-) <-> CoA + ATP + oleate  (intracellular)
   Genes: MetaCyc_GHW8_513_MONOMER or MetaCyc_GHW8_2213_MONOMER

209. MNXR22341_i, EC 6.2.1.3
   diphosphate(3-) + AMP + 3-[(3aS,4S,7aS)-7a-methyl-1,5-dioxo-octahydro-1H-inden-4-yl]propanoyl-CoA <-> CoA + ATP + 9,17-dioxo-1,2,3,4,10,19-hexanorandrostan-5-oate  (intracellular)
   Genes: MetaCyc_GHW8_513_MONOMER or MetaCyc_GHW8_2213_MONOMER

210. MNXR55347_i, EC 6.2.1.3
   diphosphate(3-) + AMP + α-linolenoyl-CoA <-> CoA + ATP + alpha-linolenate  (intracellular)
   Genes: MetaCyc_GHW8_513_MONOMER or MetaCyc_GHW8_2213_MONOMER

211. MNXR61858_i, EC 6.2.1.3
   diphosphate(3-) + AMP + a 2,3,4-saturated fatty acyl CoA <-> CoA + ATP + a 2,3,4-saturated fatty acid  (intracellular)
   Genes: MetaCyc_GHW8_513_MONOMER or MetaCyc_GHW8_2213_MONOMER

212. MNXR62670_i, EC 6.2.1.3
   2 H(+) + 3-oxocholest-4-en-26-oate + CoA + ATP <-> diphosphate(3-) + AMP + 3-oxocholest-4-en-26-oyl-CoA  (intracellular)
   Genes: MetaCyc_GHW8_513_MONOMER or MetaCyc_GHW8_2213_MONOMER

213. MNXR62726_i, EC 6.2.1.3
   diphosphate(3-) + AMP + eicosapentaenoyl-CoA <-> CoA + all-cis-5,8,11,14,17-icosapentaenoate + ATP  (intracellular)
   Genes: MetaCyc_GHW8_513_MONOMER or MetaCyc_GHW8_2213_MONOMER

214. MNXR62201_i, EC 6.1.1.27
   2 H(+) + ATP + O-phospho-L-serine + tRNA(Cys) <-> diphosphate(3-) + O-phospho-L-seryl-tRNACys + AMP  (intracellular)
   Genes: MetaCyc_GHW8_57_MONOMER